One subsystem of Path2Models BMID000000142136, a genome-scale metabolic model of Mycobacterium tuberculosis (strain CCDC5180): 5 reactions and 10 genes.
The model assigns no subsystems; reactions are grouped by the KEGG pathway of their KEGG reaction, so a group may be only a fragment of its pathway. Arrows are two-way because the pipeline did not curate directions.

1. R03898, EC 4.2.1.35
   H2O + citraconate(2-) <=> D-erythro-3-methylmalate(2-)  (intracellular)
   Genes: CCDC5180_2708 or CCDC5180_2709

2. (2R,3S)-3-methylmalate:NAD+ oxidoreductase, EC 1.1.1.85, 1.1.1.n5
   NADH(2-) + CO(2) + 2-oxobutanoate <=> D-erythro-3-methylmalate(2-) + NAD(+)  (intracellular)
   Genes: CCDC5180_2715

3. (R)-2-Methylmalate hydro-lyase, EC 4.2.1.35
   H2O + citraconate(2-) <=> D-citramalate(2-)  (intracellular)
   Genes: CCDC5180_2708 or CCDC5180_2709

4. pyruvate:pyruvate acetaldehydetransferase (decarboxylating), EC 2.2.1.6, 4.1.3.18
   H(+) + 2 pyruvate <=> CO(2) + 2-acetyllactate  (intracellular)
   Genes: CCDC5180_1657 or CCDC5180_2722 or CCDC5180_2723 or CCDC5180_3166 or CCDC5180_3202

5. Itaconate:CoA ligase (ADP-forming), EC 6.2.1.5
   CoA + itaconate(2-) + ATP <=> itaconyl-CoA(5-) + ADP + phosphate  (intracellular)
   Genes: CCDC5180_0868 or CCDC5180_0869

Subsystem: C5-Branched dibasic acid metabolism